Aliivibrio_sp_A16_bc60_testmultiplegenomes (TheMEMOLab/SalmonMicrobialGenomeAtlas_SMGA): CoA synthesis
Organism: an organism or community that the file does not name
11 reactions and 8 genes.

reaction | equation | compartment | EC | gene rule | PMID
ACPS1: acyl-carrier protein synthase | apoprotein + CoA → acyl carrier protein + H+ + adenosine 3,5-bismonophosphate(4-) | cytosol | 2.7.8.7 | Aliivibrio_sp._A16_bc60__testmultiplegenomes.RAST.CDS.102 | -
MOHMT: 3-methyl-2-oxobutanoate hydroxymethyltransferase | 3-methyl-2-oxobutanoate + H2O + 5,10-Methylenetetrahydrofolate → 2-Dehydropantoate + 5,6,7,8-Tetrahydrofolate | cytosol | 2.1.2.11 | Aliivibrio_sp._A16_bc60__testmultiplegenomes.RAST.CDS.1024 | -
DPRr: 2 dehydropantoate 2 reductase | 2-Dehydropantoate + H+ + NADPH ⇌ NADP+ + (R)-Pantoate | cytosol | - | Aliivibrio_sp._A16_bc60__testmultiplegenomes.RAST.CDS.1340 | -
PANTS: pantothenate synthase | beta-alanine + ATP + (R)-Pantoate → AMP + H+ + (R)-Pantothenate + Diphosphate | cytosol | 6.3.2.1 | Aliivibrio_sp._A16_bc60__testmultiplegenomes.RAST.CDS.1023 | -
PNTK: Pantothenate Kinase | ATP + (R)-Pantothenate → D-4-Phosphopantothenate + ADP + H+ | cytosol | 2.7.1.33 | Aliivibrio_sp._A16_bc60__testmultiplegenomes.RAST.CDS.469 | -
PPNCL3: Phosphopantothenate-Cysteine Ligase | D-4-Phosphopantothenate + ATP + L-cysteine → N-((R)-4-Phosphopantothenoyl)-L-cysteine + AMP + H+ + Diphosphate | cytosol | 6.3.2, 6.3.2.5 | Aliivibrio_sp._A16_bc60__testmultiplegenomes.RAST.CDS.728 | -
PPCDC: Phosphopantothenoylcysteine Decarboxylase | N-((R)-4-Phosphopantothenoyl)-L-cysteine + H+ → CO2 + Pantetheine 4-phosphate | cytosol | 4.1.1.36 | Aliivibrio_sp._A16_bc60__testmultiplegenomes.RAST.CDS.728 | -
PTPAT: Phosphopantetheine Adenylyltransferase (Ec 2.7.7.3) | ATP + H+ + Pantetheine 4-phosphate → Dephospho-CoA + Diphosphate | cytosol | - | Aliivibrio_sp._A16_bc60__testmultiplegenomes.RAST.CDS.737 | -
DPCOAK: Dephospho Coenzyme A Kinase | ATP + Dephospho-CoA → ADP + CoA + H+ | cytosol | 2.7.1.24 | Aliivibrio_sp._A16_bc60__testmultiplegenomes.RAST.CDS.1005 | -
r0578: ATP:Pantothenate 4-Phosphotransferase | ATP + pantetheine ⇌ ADP + H+ + Pantetheine 4-phosphate | cytosol | - | Aliivibrio_sp._A16_bc60__testmultiplegenomes.RAST.CDS.469 | -
r0671: (R)-4-Phosphopantothenate:L-Cysteine Ligase Ec:6.3.2.5 | D-4-Phosphopantothenate + CTP + L-cysteine → N-((R)-4-Phosphopantothenoyl)-L-cysteine + CMP + H+ + Diphosphate | cytosol | - | Aliivibrio_sp._A16_bc60__testmultiplegenomes.RAST.CDS.728 | -

Genes: Aliivibrio_sp._A16_bc60__testmultiplegenomes.RAST.CDS.102, Aliivibrio_sp._A16_bc60__testmultiplegenomes.RAST.CDS.1005, Aliivibrio_sp._A16_bc60__testmultiplegenomes.RAST.CDS.1340, Aliivibrio_sp._A16_bc60__testmultiplegenomes.RAST.CDS.1024, Aliivibrio_sp._A16_bc60__testmultiplegenomes.RAST.CDS.1023, Aliivibrio_sp._A16_bc60__testmultiplegenomes.RAST.CDS.469, Aliivibrio_sp._A16_bc60__testmultiplegenomes.RAST.CDS.728, Aliivibrio_sp._A16_bc60__testmultiplegenomes.RAST.CDS.737